Cardiolipin Biosynthesis CL(14:0/14:1(11Z)/14:1(9Z)/22:0) (PW008295)

Organism: Saccharomyces cerevisiae S288C
Source: YMDB

Reactions of these enzymes among the pathway's metabolites:
1. PA(14:0/14:1(11Z)) + Hydrogen Ion + Cytidine triphosphate => Pyrophosphate + CDP-DG(14:0/14:1(11Z)); enzyme: Phosphatidate cytidylyltransferase (CDS1), Phosphatidate cytidylyltransferase, mitochondrial (TAM41)
2. CDP-DG(14:0/14:1(11Z)) + Glycerol 3-phosphate => PGP(16:0/16:0) + Hydrogen Ion + Cytidine monophosphate; enzyme: CDP-diacylglycerol--glycerol-3-phosphate 3-phosphatidyltransferase (PGS1)
3. PGP(16:0/16:0) + water => phosphate + PG(16:0/16:0); enzyme: Phosphatidylglycerophosphatase GEP4, mitochondrial (GEP4)
4. PG(16:0/16:0) + CDP-DG(14:1(9Z)/22:0) => Cytidine monophosphate + Hydrogen Ion + CL(14:0/14:1(11Z)/14:1(9Z)/22:0); enzyme: Cardiolipin synthase (CRD1)
5. CL(14:0/14:1(11Z)/14:1(9Z)/22:0) => 1-MLCL(0:0/16:0/16:0/16:0); enzyme: Cld1p (N1P9W4)
6. 2-MLCL(16:0/16:0/16:0/0:0) => CL(14:0/14:1(11Z)/14:1(9Z)/22:0); enzyme: Taz1p (N1NWI7)

Proteins:
Probable 1-acyl-sn-glycerol-3-phosphate acyltransferase (SLC1, YDL052C, P33333); Glycerol-3-phosphate O-acyltransferase 1 (GPT1, YBL011W, P32784); Glycerol-3-phosphate O-acyltransferase 2 (GPT2, YKR067W, P36148); Lysophospholipid acyltransferase (ALE1, YOR175C, Q08548); CDP-diacylglycerol--glycerol-3-phosphate 3-phosphatidyltransferase (PGS1, YCL004W, P25578); Phosphatidate cytidylyltransferase (CDS1, YBR029C, P38221); Cardiolipin synthase (CRD1, YDL142C, Q07560); Lipase 5 (TGL5, YOR081C, Q12043); Lipase 4 (TGL4, YKR089C, P36165); Phosphatidylglycerophosphatase GEP4, mitochondrial (GEP4, YHR100C, P38812); Taz1p (N1NWI7); Cld1p (N1P9W4); Mitochondrial distribution and morphology protein 35 (MDM35, YKL053C-A, O60200); Mitochondrial distribution and morphology protein 10 (MDM10, YAL010C, P18409); Maintenance of mitochondrial morphology protein 1 (MMM1, YLL006W, P41800); Mitochondrial distribution and morphology protein 34 (MDM34, YGL219C, P53083); Phosphatidate cytidylyltransferase, mitochondrial (TAM41, YGR046W, P53230); Protein UPS1, mitochondrial (UPS1, YLR193C, Q05776); Lysophosphatidic acid:oleoyl-CoA acyltransferase 1 (LOA1, YPR139C, Q06508); Mitochondrial distribution and morphology protein 12 (MDM12, YOL009C, Q92328)

Metabolites:
Coenzyme A; Glycerol 3-phosphate; Pyrophosphate; LPA(16:0/0:0); Cytidine triphosphate; Palmityl-CoA; Dihydroxyacetone phosphate; Cytidine monophosphate; NADPH; NADP; hexadec-2-enoyl-CoA; palmitoyl-CoA; hydron; water; phosphate; PA(16:0/16:1(9Z)); CL(14:0/14:1(11Z)/14:1(9Z)/22:0); 1-MLCL(0:0/16:0/16:0/16:0); 2-MLCL(16:0/16:0/16:0/0:0); CDP-DG(14:0/14:1(11Z)); CDP-DG(14:1(9Z)/22:0); PA(14:0/14:1(11Z)); PGP(16:0/16:0); PG(16:0/16:0); Glycerone phosphate